UWOPS05-227.2 (cdanielmachado/yeast_36_strains): Nitrogen metabolism
Organism: Saccharomyces cerevisiae S288C
5 reactions and 6 genes.
The model file names no subsystems; reactions are grouped by the subsystem or pathway that their identifiers have in BiGG, VMH, KEGG or MetaCyc, so a group may be only a fragment of its pathway.

1. Allantoinase, EC 3.5.2.5
   Allantoin + H2O ⇌ Allantoate + H+  (cytosol)
   Genes: DAL1 [YIR027C]

2. Nitrilase, EC 3.5.5.1
   2 H2O + Indole 3 acetonitrile → Indole 3 acetate + Ammonium  (cytosol)
   Genes: NIT3 [YLR351C] or NIT1 [YIL164C] or NIT2 [YJL126W]

3. Ureidoglycolate hydrolase, EC 3.5.1.116, 3.5.3.19
   H2O + 2 H+ + (-)-Ureidoglycolate ⇌ CO2 + Glyoxylate + 2 Ammonium  (cytosol)
   Genes: DAL3 [YIR032C]

4. Urea carboxylase, EC 6.3.4.6
   ATP + Bicarbonate + Urea ⇌ ADP + Allophanate + H+ + Phosphate  (cytosol)
   Genes: DUR12 [YBR208C]

5. Allophanate hydrolase, EC 3.5.1.54
   Allophanate + H2O + 3 H+ → 2 CO2 + 2 Ammonium  (cytosol)
   Genes: DUR12 [YBR208C]

Genes: DAL1, DUR12, NIT3, NIT1, NIT2, DAL3